Taurine and hypotaurine metabolism in Microbacterium sp. Leaf320
Subsystem of Microbacterium_sp__Leaf320_SEED_model (roschlec/phdproject), a genome-scale metabolic model of Microbacterium sp. Leaf320. It holds 4 reactions and 5 genes.
The model file names no subsystems; reactions are grouped by the subsystem or pathway that their identifiers have in BiGG, VMH, KEGG or MetaCyc, so a group may be only a fragment of its pathway.

1. ATP:acetate phosphotransferase (rxn00225_c0), EC 2.7.2.1, 2.7.2.15
   ATP + Acetate ⇌ ADP + Acetylphosphate  (cytosol_0)
   Genes: fig|1736334.4.peg.2326

2. acetyl CoA phosphate acetyltransferase (rxn00173_c0), EC 2.3.1.8
   Phosphate + Acetyl-CoA ⇌ CoA + Acetylphosphate  (cytosol_0)
   Genes: fig|1736334.4.peg.2328

3. acetyl phosphate sulfite S acetyltransferase acyl phosphate hydrolysing 2 oxoethyl forming (rxn03923_c0), EC 2.3.3.15
   Phosphate + Sulfoacetaldehyde ⇌ Sulfite + Acetylphosphate  (cytosol_0)
   Genes: fig|1736334.4.peg.1893

4. L-arginine:taurine amidinotransferase (rxn14301_c0), EC 2.1.4.1
   L-Arginine + Taurine ⇌ Ornithine + Taurocyamine  (cytosol_0)
   Genes: fig|1736334.4.peg.1870 or fig|1736334.4.peg.3394